D-galactose degradation V (Leloir pathway) in Mitsuokella multacida DSM 20544
Subsystem of Generated by homology with MetaCyc database (JunGeng/Microbiota-D3), a genome-scale metabolic model of Mitsuokella multacida DSM 20544. It holds 4 reactions and 6 genes.

reaction | equation | compartment | EC | gene rule | PMID
ALDOSE1EPIM-RXN: mutarotase;galactose-1-epimerase;Aldose 1-epimerase;aldose-1-epimerase | beta-D-galactopyranose <=> alpha-D-galactopyranose | system | 5.1.3.3 | MITSMUL_RS11895 [WP_005843081.1] | -
GALACTOKIN-RXN: galactokinase | alpha-D-galactopyranose + ATP <=> ADP + alpha-D-galactose 1-phosphate + H+ | system | 2.7.1.6 | MITSMUL_RS07280 [WP_040636021.1] | -
UDPGLUCEPIM-RXN: UDP-glucose 4-epimerase;UDP-galactose 4-epimerase;UDP-D-glucose/UDP-D-galactose 4-epimerase;UDP-glucose-4-epimerase | UDP-alpha-D-glucose <=> UDP-alpha-D-galactose | system | 5.1.3.2 | MITSMUL_RS06085 [WP_005840928.1] or galE [WP_005841370.1] | -
PHOSPHOGLUCMUT-RXN: phosphoglucomutase;alpha-phosphoglucomutase | alpha-D-glucopyranose 1-phosphate <=> D-glucose-6-phosphate | system | 5.4.2.2 | MITSMUL_RS04505 [WP_005840330.1] or MITSMUL_RS05615 [WP_005840782.1] | -

Genes: MITSMUL_RS07280, MITSMUL_RS11895, MITSMUL_RS06085, galE, MITSMUL_RS04505, MITSMUL_RS05615